MAG4 (Sahak212/metabolic_models): adenosine nucleotides degradation II
Organism: an organism or community that the file does not name
30 reactions and 7 genes.

reaction | equation | compartment | EC | gene rule | PMID
Adenosine 5'-monophosphate phosphohydrolase | H2O + AMP -> Phosphate + Adenosine | cytosol | 3.1.3.5 | contig_2_731454_730693 | -
Adenosine aminohydrolase | H2O + H+ + Adenosine -> NH3 + Inosine | cytosol | 3.5.4.4 | contig_4_408522_407767 | -
inosine:phosphate alpha-D-ribosyltransferase | Phosphate + Inosine <-> Ribose 1-phosphate + HYXN | cytosol | 2.4.2.1 | contig_4_6685_5924 or contig_4_408522_407767 | -
hypoxanthine:NAD+ oxidoreductase | H2O + NAD + HYXN <-> H+ + NADH + XAN | cytosol | 1.17.1.4, 1.1.1.204 | contig_2_958125_960410 and contig_4_1290803_1291681 and contig_4_1148769_1146580 | -
xanthine:NAD+ oxidoreductase | H2O + NAD + XAN <-> H+ + NADH + Urate | cytosol | 1.17.1.4, 1.1.1.204 | contig_2_958125_960410 and contig_4_1290803_1291681 and contig_4_1148769_1146580 | -
Deoxyinosine:orthophosphate ribosyltransferase | Phosphate + Deoxyinosine <-> HYXN + deoxyribose-1-phosphate | cytosol | 2.4.2.2, 2.4.2.4 | contig_2_509216_510511 or contig_4_6685_5924 or contig_4_408522_407767 | -
Deoxyguanosine:orthophosphate ribosyltransferase | Phosphate + Deoxyguanosine <-> Guanine + deoxyribose-1-phosphate | cytosol | 2.4.2.2, 2.4.2.4 | contig_2_509216_510511 or contig_4_6685_5924 or contig_4_408522_407767 | -
guanosine:phosphate alpha-D-ribosyltransferase | Phosphate + Guanosine <-> Ribose 1-phosphate + Guanine | cytosol | 2.4.2.1 | contig_4_6685_5924 or contig_4_408522_407767 | -
Adenosine:phosphate alpha-D-ribosyltransferase | Phosphate + Adenosine <-> Adenine + Ribose 1-phosphate | cytosol | 2.4.2.1 | contig_4_6685_5924 or contig_4_408522_407767 | -
Deoxyadenosine:orthophosphate ribosyltransferase | Phosphate + Deoxyadenosine <-> Adenine + deoxyribose-1-phosphate | cytosol | 2.4.2.1 | contig_4_6685_5924 or contig_4_408522_407767 | -
deoxyuridine:orthophosphate 2-deoxy-D-ribosyltransferase | Phosphate + Deoxyuridine <-> Uracil + deoxyribose-1-phosphate | cytosol | 2.4.2.2, 2.4.2.4 | contig_2_509216_510511 or contig_4_6685_5924 or contig_4_408522_407767 | -
purine-nucleoside:phosphate ribosyltransferase | Phosphate + Nebularine <-> Ribose 1-phosphate + Purine | cytosol | 2.4.2.1 | contig_4_6685_5924 or contig_4_408522_407767 | -
Cytidine-5'-monophosphate phosphohydrolase | H2O + CMP -> Phosphate + Cytidine | cytosol | 3.1.3.5 | contig_2_731454_730693 | -
Uridine 5'-monophosphate phosphohydrolase | H2O + UMP -> Phosphate + Uridine | cytosol | 3.1.3.5 | contig_2_731454_730693 | -
Inosine 5'-monophosphate phosphohydrolase | H2O + IMP -> Phosphate + Inosine | cytosol | 3.1.3.5 | contig_2_731454_730693 | -
Guanosine 5'-monophosphate phosphohydrolase | H2O + GMP -> Phosphate + Guanosine | cytosol | 3.1.3.5 | contig_2_731454_730693 | -
Thymidylate 5'-phosphohydrolase | H2O + dTMP -> Phosphate + Thymidine | cytosol | 3.1.3.5 | contig_2_731454_730693 | -
2'-Deoxycytidine 5'-monophosphate phosphohydrolase | H2O + dCMP -> Phosphate + Deoxycytidine | cytosol | 3.1.3.5 | contig_2_731454_730693 | -
2'-Deoxyguanosine 5'-monophosphate phosphohydrolase | H2O + dGMP -> Phosphate + Deoxyguanosine | cytosol | 3.1.3.5 | contig_2_731454_730693 | -
2'-Deoxyadenosine 5'-monophosphate phosphohydrolase | H2O + dAMP -> Phosphate + Deoxyadenosine | cytosol | 3.1.3.5 | contig_2_731454_730693 | -
Deoxyadenosine aminohydrolase | H2O + H+ + Deoxyadenosine -> NH3 + Deoxyinosine | cytosol | 3.5.4.4 | contig_4_408522_407767 | -
2'-Deoxyuridine 5'-monophosphate phosphohydrolase | H2O + dUMP -> Phosphate + Deoxyuridine | cytosol | 3.1.3.5 | contig_2_731454_730693 | -
Nicotinamide ribonucleotide phosphohydrolase | H2O + Nicotinamide ribonucleotide -> Phosphate + N-Ribosylnicotinamide | cytosol | 3.1.3.5 | contig_2_731454_730693 | -
N-Ribosylnicotinamide:orthophosphate ribosyltransferase | Phosphate + N-Ribosylnicotinamide -> H+ + Ribose 1-phosphate + Nicotinamide | cytosol | 2.4.2.1 | contig_4_6685_5924 or contig_4_408522_407767 | -
Xanthosine 5'-phosphate phosphohydrolase | H2O + XMP -> Phosphate + Xanthosine | cytosol | 3.1.3.5 | contig_2_731454_730693 | -
Xanthosine:orthophosphate ribosyltransferase | Phosphate + Xanthosine -> Ribose 1-phosphate + XAN | cytosol | 2.4.2.1 | contig_4_6685_5924 or contig_4_408522_407767 | -
Nicotinate D-ribonucleotide phosphohydrolase | H2O + Nicotinate ribonucleotide -> Phosphate + Nicotinate D-ribonucleoside | cytosol | 3.1.3.5 | contig_2_731454_730693 | -
Nicotinate D-ribonucleoside:orthophosphate ribosyltransferase | Phosphate + Nicotinate D-ribonucleoside -> H+ + Ribose 1-phosphate + Niacin | cytosol | 2.4.2.1 | contig_4_6685_5924 or contig_4_408522_407767 | -
5'-ribonucleotide phosphohydrolase | H2O + 5'-Ribonucleotide -> Phosphate + H+ + Ribonucleoside | cytosol | 3.1.3.5 | contig_2_731454_730693 | -
5'-nucleotidase (dIMP) | H2O + dIMP -> Phosphate + Deoxyinosine | cytosol | 3.1.3.5 | contig_2_731454_730693 | -